Model Exported from COBRA Toolbox (Ampholyt/ppa-yli-comparison): Transport, Mitochondrial
Organism: an organism or community that the file does not name
153 reactions.

- Average acyl-CoA [cytoplasm] ⇌ Average acyl-CoA [mitochondrion]. Average fatty acyl-CoA transport into mitochondria, no gene assigned.
- Average fatty acid [cytoplasm] ⇌ Average fatty acid [mitochondrion]. Average fatty acid transport into mitochondria, no gene assigned.
- Cardiolipin, yeast-specific [mitochondrion] ⇌ Cardiolipin, yeast-specific [cytoplasm]. Cardiolipin transport to cytosol for phospholipid composition, no gene assigned.
- 3-Carboxy-4-methyl-2-oxopentanoate [cytoplasm] ⇌ 3-Carboxy-4-methyl-2-oxopentanoate [mitochondrion]. 3-Carboxy-4-methyl-2-oxopentanoate transport, diffusion, mitochondrial, no gene assigned.
- 4-Aminobutanal [cytoplasm] ⇌ 4-Aminobutanal [mitochondrion]. 4-aminobutanal mitochondrial transport via diffusion, no gene assigned.
- 4-Aminobutanoate [cytoplasm] ⇌ 4-Aminobutanoate [mitochondrion]. 4-aminobutanoate mitochondrial transport via diffusion, no gene assigned.
- 4-Hydroxy-2-oxoglutarate [cytoplasm] ⇌ 4-Hydroxy-2-oxoglutarate [mitochondrion]. 4-hydroxy-2-oxoglutarate mitochondrial transport via diffusion, no gene assigned.
- trans-4-Hydroxy-L-proline [cytoplasm] ⇌ trans-4-Hydroxy-L-proline [mitochondrion]. trans-4-hydroxy-L-proline mitochondrial transport via diffusion, no gene assigned.
- Adenine [cytoplasm] ⇌ Adenine [mitochondrion]. adenine reversible transport, mitochondria, no gene assigned.
- H+ [cytoplasm] + L-Arginine [cytoplasm] ⇌ H+ [mitochondrion] + L-Arginine [mitochondrion]. arginine mitochondrial transport via proton symport, no gene assigned.
- H+ [cytoplasm] + L-Asparagine [cytoplasm] ⇌ H+ [mitochondrion] + L-Asparagine [mitochondrion]. asparagine mitochondrial transport via proton transport, no gene assigned.
- L-Asparagine [cytoplasm] ⇌ L-Asparagine [mitochondrion]. L-asparagine transport, mitochondrial, no gene assigned.
- L-erythro-4-Hydroxyglutamate [cytoplasm] ⇌ L-erythro-4-Hydroxyglutamate [mitochondrion]. L-erythro-4-hydroxyglutamate mitochondrial transport via diffusion, no gene assigned.
- D-Erythrose 4-phosphate [cytoplasm] ⇌ D-Erythrose 4-phosphate [mitochondrion]. D-erythrose 4-phosphate mtiochondrial transport via diffusion, no gene assigned.
- Formate [mitochondrion] → Formate [cytoplasm]. Formate transport, nuclear, no gene assigned.
- H+ [cytoplasm] + Guanosine [cytoplasm] ⇌ H+ [mitochondrion] + Guanosine [mitochondrion]. guanosine facilated transport in mitochondria, no gene assigned.
- Guanine [cytoplasm] ⇌ Guanine [mitochondrion]. guanine mitochondrial transport via diffusion, no gene assigned.
- Indole-3-acetate [cytoplasm] ⇌ Indole-3-acetate [mitochondrion]. indole-3-acetate mitochondrial transport via diffusion, no gene assigned.
- H+ [cytoplasm] + L-Lactate [cytoplasm] ⇌ H+ [mitochondrion] + L-Lactate [mitochondrion]. L-lactate transport, mitochondrial, no gene assigned.
- H+ [cytoplasm] + L-Lysine [cytoplasm] ⇌ H+ [mitochondrion] + L-Lysine [mitochondrion]. Lysine mitochondrial transport via proton symport, no gene assigned.
- H+ [cytoplasm] + L-Histidine [cytoplasm] ⇌ H+ [mitochondrion] + L-Histidine [mitochondrion]. histidine mitochondrial transport via proton symport, no gene assigned.
- H+ [cytoplasm] + Nicotinamide D-ribonucleotide [cytoplasm] ⇌ H+ [mitochondrion] + Nicotinamide D-ribonucleotide [mitochondrion]. NMN mitochondrial transport via proton symport, no gene assigned.
- Pantetheine 4'-phosphate [cytoplasm] ⇌ Pantetheine 4'-phosphate [mitochondrion]. panthetheine 4'-phosphate reversible mitochondrial transport, no gene assigned.
- Adenosine 3',5'-bisphosphate [cytoplasm] ⇌ Adenosine 3',5'-bisphosphate [mitochondrion]. Adenosine 3',5'-bisphosphate mitochondrial transport, no gene assigned.
- H+ [mitochondrion] + L-Phenylalanine [mitochondrion] ⇌ H+ [cytoplasm] + L-Phenylalanine [cytoplasm]. Phenylalanine mitochondrial transport via proton symport, no gene assigned.
- 5-Phospho-alpha-D-ribose 1-diphosphate [cytoplasm] ⇌ 5-Phospho-alpha-D-ribose 1-diphosphate [mitochondrion]. PRPP reversible transport, mitochondrial, no gene assigned.
- Quinolinate [cytoplasm] ⇌ Quinolinate [mitochondrion]. Quinolinate reversible mitochondrial transport, no gene assigned.
- Riboflavin [cytoplasm] ⇌ Riboflavin [mitochondrion]. Riboflavin reversible mitochondrial transport, no gene assigned.
- H+ [cytoplasm] + L-Tryptophan [cytoplasm] ⇌ H+ [mitochondrion] + L-Tryptophan [mitochondrion]. tryptophan mitochondrial transport via proton symport, no gene assigned.
- L-Tryptophan [cytoplasm] ⇌ L-Tryptophan [mitochondrion]. L-tryptophan transport, no gene assigned.
- Farnesyl diphosphate [cytoplasm] ⇌ Farnesyl diphosphate [mitochondrion]. Farnesyl diphosphate transport into mitochondria, no gene assigned.
- 2-Dehydro-3-deoxy-D-arabino-heptonate 7-phosphate [cytoplasm] ⇌ 2-Dehydro-3-deoxy-D-arabino-heptonate 7-phosphate [mitochondrion]. 2-Dehydro-3-deoxy-D-arabino-heptonate7-phohsphate mitochondrial transport via diffusion, no gene assigned.
- 2-Oxoadipate [mitochondrion] → 2-Oxoadipate [cytoplasm]. 2-oxoadipate transport out of mitochondria via diffusion, no gene assigned.
- 2-Oxoglutarate [cytoplasm] + 2-Oxoadipate [mitochondrion] ⇌ 2-Oxoglutarate [mitochondrion] + 2-Oxoadipate [cytoplasm]. 2-oxoadipate shuttle (cytosol/mitochondria), no gene assigned.
- 2-Oxoglutarate [mitochondrion] + Oxaloglutarate [cytoplasm] ⇌ 2-Oxoglutarate [cytoplasm] + Oxaloglutarate [mitochondrion]. 2-oxodicarboylate transporter, mitochondrial, no gene assigned.
- L-Malate [cytoplasm] + 2-Oxoglutarate [mitochondrion] ⇌ 2-Oxoglutarate [cytoplasm] + L-Malate [mitochondrion]. alpha-ketoglutarate/malate transporter, no gene assigned.
- L-Malate [cytoplasm] + Succinate [mitochondrion] ⇌ L-Malate [mitochondrion] + Succinate [cytoplasm]. malate/succinate mitochondrial shuttle, no gene assigned.
- L-Malate [mitochondrion] + Citrate [cytoplasm] ⇌ L-Malate [cytoplasm] + Citrate [mitochondrion]. citrate transport, mitochondrial, no gene assigned.
- Citrate [cytoplasm] + Phosphoenolpyruvate [mitochondrion] ⇌ Phosphoenolpyruvate [cytoplasm] + Citrate [mitochondrion]. citrate transport, mitochondrial, no gene assigned.
- Isocitrate [mitochondrion] + Citrate [cytoplasm] ⇌ Isocitrate [cytoplasm] + Citrate [mitochondrion]. citrate transport, mitochondrial, no gene assigned.
- Phosphate [mitochondrion] + L-Malate [cytoplasm] ⇌ Phosphate [cytoplasm] + L-Malate [mitochondrion]. malate transport, mitochondrial, no gene assigned.
- Phosphate [mitochondrion] + Succinate [cytoplasm] ⇌ Phosphate [cytoplasm] + Succinate [mitochondrion]. succinate transport, mitochondrial, no gene assigned.
- Fumarate [mitochondrion] + Succinate [cytoplasm] ⇌ Succinate [mitochondrion] + Fumarate [cytoplasm]. succinate-fumarate transport, mitochondrial, no gene assigned.
- FADH2 [mitochondrion] + Fumarate [cytoplasm] → FAD [mitochondrion] + Succinate [cytoplasm]. fumarate reductase, cytosolic/mitochondrial (EC 1.3.5.1, 1.3.99.1), no gene assigned.
- H+ [cytoplasm] + 3-(4-Hydroxyphenyl)pyruvate [cytoplasm] ⇌ H+ [mitochondrion] + 3-(4-Hydroxyphenyl)pyruvate [mitochondrion]. 3-(4-hydroxyphenyl)pyruvate mitochondrial transport via proton symport, no gene assigned.
- 3-Hexaprenyl-4-hydroxybenzoate [cytoplasm] ⇌ 3-Hexaprenyl-4-hydroxybenzoate [mitochondrion]. 3-Octaprenyl-4-hydroxybenzoate mitochondrial transport, no gene assigned.
- 4-Aminobenzoate [cytoplasm] ⇌ 4-Aminobenzoate [mitochondrion]. 4-Aminobenzoate mitochondrial transport via diffusion, no gene assigned.
- O-Acetylcarnitine [cytoplasm] → O-Acetylcarnitine [mitochondrion]. O-acetylcarnintine transport into mitochondria via diffusion, no gene assigned.
- Carnitine [mitochondrion] + O-Acetylcarnitine [cytoplasm] ⇌ O-Acetylcarnitine [mitochondrion] + Carnitine [cytoplasm]. carnithine-acetylcarnithine carrier, mitochondrial, no gene assigned.
- ADP [cytoplasm] + ATP [mitochondrion] → ATP [cytoplasm] + ADP [mitochondrion]. ADP/ATP transporter, mitochondrial, no gene assigned.
- Carnitine [mitochondrion] → Carnitine [cytoplasm]. L-carnitine transport out of mitochondria via diffusion, no gene assigned.
- Dihydroneopterin [cytoplasm] ⇌ Dihydroneopterin [mitochondrion]. dhnpt mitochondrial transport (EC 5.1.99.), no gene assigned.
- Dihydropteroate [cytoplasm] ⇌ Dihydropteroate [mitochondrion]. Dihydropteroate mitochondrial transport via diffusion, no gene assigned.
- H+ [cytoplasm] + D-Lactate [cytoplasm] ⇌ H+ [mitochondrion] + D-Lactate [mitochondrion]. D-lactate transport, mitochondrial, no gene assigned.
- Pyruvate [mitochondrion] + D-Lactate [cytoplasm] ⇌ Pyruvate [cytoplasm] + D-Lactate [mitochondrion]. D-lactate/pyruvate antiport, mitochondrial, no gene assigned.
- H+ [cytoplasm] + Pyruvate [cytoplasm] ⇌ H+ [mitochondrion] + Pyruvate [mitochondrion]. pyruvate mitochondrial transport via proton symport, no gene assigned.
- Glycolaldehyde [cytoplasm] ⇌ Glycolaldehyde [mitochondrion]. glycoaldehyde mitochondrial transport, no gene assigned.
- Indole-3-acetaldehyde [cytoplasm] ⇌ Indole-3-acetaldehyde [mitochondrion]. indole-3-acetaldehyde mitochondrial transport via diffusion, no gene assigned.
- (R)-Pantoate [cytoplasm] ⇌ (R)-Pantoate [mitochondrion]. pantothenate mitochondrial transport, no gene assigned.
- Phosphatidate, yeast-specific [cytoplasm] ⇌ Phosphatidate, yeast-specific [mitochondrion]. phosphatidate reversible transport, mitochondrial, yeast-specific, no gene assigned.
- H+ [cytoplasm] + Phosphate [cytoplasm] ⇌ H+ [mitochondrion] + Phosphate [mitochondrion]. phosphate transporter, mitochondrial, no gene assigned.
- 2-Methylbutanal [cytoplasm] ⇌ 2-Methylbutanal [mitochondrion]. 2-Methylbutanal transport (mitochondrial), no gene assigned.
- 2-methyl-1-butanol [cytoplasm] ⇌ 2-methyl-1-butanol [mitochondrion]. 2-methyl-1-butanol transport (mitochondrial), no gene assigned.
- 2-methylpropanal [cytoplasm] ⇌ 2-methylpropanal [mitochondrion]. 2-methylpropanal transport (mitochondrial), no gene assigned.
- 3-Hexaprenyl-4,5-dihydroxybenzoate [cytoplasm] ⇌ 3-Hexaprenyl-4,5-dihydroxybenzoate [mitochondrion]. 3-Hexaprenyl-4,5-dihydroxybenzoate transport, mitochondrial, no gene assigned.
- 3-Methylbutanal [cytoplasm] ⇌ 3-Methylbutanal [mitochondrion]. 3-methylbutanal transport (mitochondrial), no gene assigned.
- 2 H+ [cytoplasm] + CTP [cytoplasm] + CMP [mitochondrion] → 2 H+ [mitochondrion] + CMP [cytoplasm] + CTP [mitochondrion]. CTP/CMP antiport, no gene assigned.
- Isoamyl alcohol [cytoplasm] ⇌ Isoamyl alcohol [mitochondrion]. isoamyl alcohol transport (mitochondrial), no gene assigned.
- Isobutyl alcohol [cytoplasm] ⇌ Isobutyl alcohol [mitochondrion]. isobutyl alcohol transport (mitochondrial), no gene assigned.
- Indole-3-ethanol [cytoplasm] ⇌ Indole-3-ethanol [mitochondrion]. Tryptophol transport (mitochondrial), no gene assigned.
- Isopentenyl diphosphate [cytoplasm] ⇌ Isopentenyl diphosphate [mitochondrion]. Isopentenyl diphosphate transport, mitochondrial, no gene assigned.
- Phenylacetaldehyde [cytoplasm] ⇌ Phenylacetaldehyde [mitochondrion]. Phenylacetaldehyde transport (mitochondrial), no gene assigned.
- All trans Pentaprenyl diphosphate C25H41O7P2 [cytoplasm] ⇌ All trans Pentaprenyl diphosphate C25H41O7P2 [mitochondrion]. all-trans-Pentaprenyl diphosphate transport, mitochondrial, no gene assigned.
- L-Glutamate [cytoplasm] ⇌ L-Glutamate [mitochondrion]. Glutamate transport (uniporter), mitochondrial, no gene assigned.
- Thiamine diphosphate [cytoplasm] → Thiamine diphosphate [mitochondrion]. Thiamine diphosphate transport, mitochondria, no gene assigned.
- 10-Formyltetrahydrofolate [cytoplasm] ⇌ 10-Formyltetrahydrofolate [mitochondrion]. 10-Formyltetrahydrofolate mitochondrial transport via diffusion, no gene assigned.
- 5-Methyltetrahydrofolate [cytoplasm] ⇌ 5-Methyltetrahydrofolate [mitochondrion]. 5-Methyltetrahydrofolate mitochondrial transport via diffusion, no gene assigned.
- L-Glutamine [cytoplasm] ⇌ L-Glutamine [mitochondrion]. L-glutamine transport via electroneutral transporter, no gene assigned.
- Glycine [cytoplasm] ⇌ Glycine [mitochondrion]. glycine passive transport to mitochondria, no gene assigned.
- Propionate [cytoplasm] ⇌ Propionate [mitochondrion]. Propionate transport, diffusion, no gene assigned.
- Tetrahydrofolate [cytoplasm] ⇌ Tetrahydrofolate [mitochondrion]. 5,6,7,8-Tetrahydrofolate transport, diffusion, mitochondrial, no gene assigned.
- L-Valine [cytoplasm] ⇌ L-Valine [mitochondrion]. Valine reversible mitochondrial transport, no gene assigned.
- Oxidized glutathione [cytoplasm] ⇌ Oxidized glutathione [mitochondrion]. Glutathione disulfide Mitochondrial permease, no gene assigned.
- Hydrogen sulfide [mitochondrion] ⇌ Hydrogen sulfide [cytoplasm]. h2s transport (diffusion), no gene assigned.
- Nicotinamide [cytoplasm] ⇌ Nicotinamide [mitochondrion]. Nicotinamine Mitochondrial permease, no gene assigned.
- O-Acetyl-L-homoserine [cytoplasm] ⇌ O-Acetyl-L-homoserine [mitochondrion]. O-acetyl-L-homoserine mitochondrial permease, no gene assigned.
- L-Homoserine [mitochondrion] ⇌ L-Homoserine [cytoplasm]. L-homoserine mitochondrial permease, no gene assigned.
- Orotate [cytoplasm] ⇌ Orotate [mitochondrion]. orotate mitochondrial permease, no gene assigned.
- L-Methionine [cytoplasm] ⇌ L-Methionine [mitochondrion]. L-methionine mitochondrial permease, no gene assigned.
- L-Tyrosine [cytoplasm] ⇌ L-Tyrosine [mitochondrion]. L-tyrosine transport, no gene assigned.
- L-Cysteine [cytoplasm] ⇌ L-Cysteine [mitochondrion]. L-cysteine mitochondrial permease, no gene assigned.
- Sulfur [cytoplasm] ⇌ Sulfur [mitochondrion]. sulfur diffusion, no gene assigned.
- 1-Pyrroline-5-carboxylate [mitochondrion] ⇌ 1-Pyrroline-5-carboxylate [cytoplasm]. 1-Pyrroline-5-carboxylate transport into mitochondria, no gene assigned.
- 4-Methyl-2-oxopentanoate [cytoplasm] ⇌ 4-Methyl-2-oxopentanoate [mitochondrion]. 4-Methyl-2-oxopentanoate transport into mitochondria, no gene assigned.
- 5,10-Methenyltetrahydrofolate [cytoplasm] ⇌ 5,10-Methenyltetrahydrofolate [mitochondrion]. 5,10-methenyltetrahydrofolate mitochondrial permease, no gene assigned.
- Reduced glutathione [mitochondrion] ⇌ Reduced glutathione [cytoplasm]. Glutathione transport into mitochondria, no gene assigned.
- O-Acetyl-L-serine [cytoplasm] ⇌ O-Acetyl-L-serine [mitochondrion]. O-acetyl-L-serine mitochondrial permease, no gene assigned.
- N-Acetylornithine [cytoplasm] ⇌ N-Acetylornithine [mitochondrion]. N2-acetyl-L-ornithine mitochondrial permease, no gene assigned.
- Acetoacetate [cytoplasm] ⇌ Acetoacetate [mitochondrion]. acetoacetate mitochondrial membrane diffusion, no gene assigned.
- NAD+ [cytoplasm] ⇌ NAD+ [mitochondrion]. Mitochondrial NAD+ transporter, involved in the transport of NAD+ into the mitochondria, no gene assigned.
- Fe2+ [cytoplasm] ⇌ Fe2+ [mitochondrion]. Fe2 transport into mitochondria via diffusion, no gene assigned.
- (S)-Dihydroorotate [cytoplasm] ⇌ (S)-Dihydroorotate [mitochondrion]. dihydroorotate mitochondrial permease, no gene assigned.
- L-Threonine [cytoplasm] ⇌ L-Threonine [mitochondrion]. L-threonine mitochondrial permease, no gene assigned.
- 2-(alpha-Hydroxyethyl)thiamine diphosphate [cytoplasm] ⇌ 2-(alpha-Hydroxyethyl)thiamine diphosphate [mitochondrion]. Mitochondrial membrane transporter, no gene assigned.
- (S)-Methylmalonate semialdehyde [cytoplasm] ⇌ (S)-Methylmalonate semialdehyde [mitochondrion]. (S)-Methylmalonate semialdehyde transport to the mitochondria, no gene assigned.
- Acetyl-CoA [mitochondrion] ⇌ Acetyl-CoA [cytoplasm]. Acetyl-CoA mitochondrial permease, no gene assigned.
- (S)-2-Acetolactate [mitochondrion] ⇌ (S)-2-Acetolactate [cytoplasm]. 2-acetolactate mitochondrial permease, no gene assigned.
- Carbamoyl phosphate [cytoplasm] ⇌ Carbamoyl phosphate [mitochondrion]. carbamoyl phosphate mitochondrial permease, no gene assigned.
- Coproporphyrinogen III [cytoplasm] ⇌ Coproporphyrinogen III [mitochondrion]. coproporphyrinogen III mitochondrial permease, no gene assigned.
- Homocitrate [cytoplasm] ⇌ Homocitrate [mitochondrion]. Homocitrate transport into mitochondria, no gene assigned.
- L-Lactaldehyde [cytoplasm] ⇌ L-Lactaldehyde [mitochondrion]. lactaldehyd mitochondrial permease, no gene assigned.
- L-Kynurenine [cytoplasm] ⇌ L-Kynurenine [mitochondrion]. L-kynurenine mitochondrial permease, no gene assigned.
- L-Serine [cytoplasm] ⇌ L-Serine [mitochondrion]. L-Serine mitochondrial permease, no gene assigned.
- trasn,trans,cis-Geranylgeranyl diphosphate [cytoplasm] ⇌ trasn,trans,cis-Geranylgeranyl diphosphate [mitochondrion]. trans,trans,cis-Geranylgeranyl diphosphate transport into mitochondria, no gene assigned.
- (R)-2,3-Dihydroxy-3-methylpentanoate [mitochondrion] ⇌ (R)-2,3-Dihydroxy-3-methylpentanoate [cytoplasm]. (R)-2,3-Dihydroxy-3-methylpentanoate mitochondrial transport, no gene assigned.
- 7,8-Dihydrofolate [cytoplasm] ⇌ 7,8-Dihydrofolate [mitochondrion]. dihydrofolate reversible mitochondrial transport, no gene assigned.
- L-Proline [cytoplasm] ⇌ L-Proline [mitochondrion]. L-proline transport, mitochondrial, no gene assigned.
- all-trans-Hexaprenyl diphosphate [cytoplasm] ⇌ all-trans-Hexaprenyl diphosphate [mitochondrion]. all-trans-Hexaprenyl diphosphate Mitochondrial permease, no gene assigned.
- acyl carrier protein [mitochondrion] ⇌ acyl carrier protein [cytoplasm]. Acyl carrier protein transport, mitochondrial, no gene assigned.
- 2-Dehydropantoate [cytoplasm] ⇌ 2-Dehydropantoate [mitochondrion]. 2-Dehydropantoate mitochondrial transport, no gene assigned.
- 3-Carboxy-3-hydroxy-4-methylpentanoate [cytoplasm] ⇌ 3-Carboxy-3-hydroxy-4-methylpentanoate [mitochondrion]. 2-Isopropylmalate transport, diffusion, mitochondrial, no gene assigned.
- 3-Methyl-2-oxobutanoate [cytoplasm] ⇌ 3-Methyl-2-oxobutanoate [mitochondrion]. 3-methyl-2-oxobutanoate transport, diffusion, mitochondrial, no gene assigned.
- (S)-3-Methyl-2-oxopentanoate [cytoplasm] ⇌ (S)-3-Methyl-2-oxopentanoate [mitochondrion]. 3-Methyl-2-oxopentanoate transport, diffusion, mitochondrial, no gene assigned.
- 4-Hydroxybenzoate [cytoplasm] ⇌ 4-Hydroxybenzoate [mitochondrion]. 4-Hydroxybenzoate mitochondrial transport, no gene assigned.
- 5-Aminolevulinate [cytoplasm] ⇌ 5-Aminolevulinate [mitochondrion]. 5-Aminolevulinate mitochondrial transport, no gene assigned.
- Acetaldehyde [mitochondrion] ⇌ Acetaldehyde [cytoplasm]. acetaldehyde mitochondrial diffusion, no gene assigned.
- Acetate [cytoplasm] ⇌ Acetate [mitochondrion]. acetate transport, mitochondrial, no gene assigned.
- S-Adenosyl-L-homocysteine [cytoplasm] ⇌ S-Adenosyl-L-homocysteine [mitochondrion]. S-adenosyl-L-homocysteine reversible transport, mitochondrial, no gene assigned.
- S-Adenosyl-L-methionine [cytoplasm] ⇌ S-Adenosyl-L-methionine [mitochondrion]. S-Adenosyl-L-methionine reversible transport, mitochondrial, no gene assigned.
- CO2 [cytoplasm] ⇌ CO2 [mitochondrion]. CO2 transport (diffusion), mitochondrial, no gene assigned.
- Dihydroxyacetone phosphate [mitochondrion] ⇌ Dihydroxyacetone phosphate [cytoplasm]. dihydroxyacetone phosphate transport, mitochondrial, no gene assigned.
- Ethanol [cytoplasm] ⇌ Ethanol [mitochondrion]. ethanol transport to mitochondria (diffusion), no gene assigned.
- FAD [cytoplasm] + FMN [mitochondrion] ⇌ FMN [cytoplasm] + FAD [mitochondrion]. FAD/FMN antiport, no gene assigned.
- Glycerol 3-phosphate [cytoplasm] ⇌ Glycerol 3-phosphate [mitochondrion]. glycerol-3-phosphate shuttle, no gene assigned.
- H2O [cytoplasm] ⇌ H2O [mitochondrion]. H2O transport, mitochondrial, no gene assigned.
- Hydroxymethylglutaryl-CoA [cytoplasm] ⇌ Hydroxymethylglutaryl-CoA [mitochondrion]. Hydroxymethylglutaryl-CoA reversible mitochondrial transport, no gene assigned.
- Ammonium [cytoplasm] ⇌ Ammonium [mitochondrion]. NH3 mitochondrial transport, no gene assigned.
- Oxygen [cytoplasm] ⇌ Oxygen [mitochondrion]. O2 transport (diffusion), no gene assigned.
- H+ [cytoplasm] + Oxaloacetate [cytoplasm] ⇌ H+ [mitochondrion] + Oxaloacetate [mitochondrion]. oxaloacetate transport, mitochondrial, no gene assigned.
- H+ [cytoplasm] + Ornithine [mitochondrion] ⇌ H+ [mitochondrion] + Ornithine [cytoplasm]. ornithine mitochondrial transport via proton antiport, no gene assigned.
- Protoporphyrinogen IX [cytoplasm] ⇌ Protoporphyrinogen IX [mitochondrion]. protoporphyrinogen IX mitochondrial transport, no gene assigned.
- H+ [cytoplasm] + GTP [cytoplasm] + GDP [mitochondrion] ⇌ H+ [mitochondrion] + GDP [cytoplasm] + GTP [mitochondrion]. GTP/GDP translocase, mitochondrial (electroneutral), no gene assigned.
- 2-Oxobutanoate [cytoplasm] ⇌ 2-Oxobutanoate [mitochondrion]. 2obut transporter (mitochondrial), no gene assigned.
- L-Alanine [mitochondrion] ⇌ L-Alanine [cytoplasm]. Alanine transport from mitochondia to cytoplasm, no gene assigned.
- 2-Phenylethanol [mitochondrion] ⇌ 2-Phenylethanol [cytoplasm]. 2-phenylethanol reversible transport, mitochondrial, no gene assigned.
- phosphatidylserine, yeast-specific [cytoplasm] ⇌ phosphatidylserine, yeast-specific [mitochondrion]. phosphatidylserine mitochondrial  transport, yeast-specific, no gene assigned.
- CoA [cytoplasm] → CoA [mitochondrion]. CoA transporter (mitochondrial), irreversible, no gene assigned.
- phosphatidylethanolamine, yeast-specific [cytoplasm] ⇌ phosphatidylethanolamine, yeast-specific [mitochondrion]. phosphatidylethanolamine mitochondrial transport, yeast-specific, no gene assigned.
- 2 H+ [cytoplasm] + UTP [cytoplasm] + UMP [mitochondrion] ⇌ 2 H+ [mitochondrion] + UMP [cytoplasm] + UTP [mitochondrion]. UTP/UMP antiport, no gene assigned.
- L-Isoleucine [mitochondrion] ⇌ L-Isoleucine [cytoplasm]. Isoleucine transport from mitochondria to cytosol, no gene assigned.
- Phosphate [cytoplasm] + hydroxide ion [mitochondrion] ⇌ Phosphate [mitochondrion] + hydroxide ion [cytoplasm]. phosphate transport via hydroxide ion symport, mitochondrial, no gene assigned.
- H+ [cytoplasm] + L-Aspartate [cytoplasm] ⇌ H+ [mitochondrion] + L-Aspartate [mitochondrion]. aspartate mitochondrial transport via proton symport, no gene assigned.
- L-Glutamate [cytoplasm] + L-Aspartate [mitochondrion] → L-Glutamate [mitochondrion] + L-Aspartate [cytoplasm]. Aspartate-glutamate transporter, no gene assigned.